One subsystem of AGORA2 Escherichia coli 1357, a genome-scale metabolic model of Escherichia coli 1357, version 2.01: 3 reactions and 6 genes.

- 2 proton + 2 superoxide → Hydrogen peroxide + O2 in the cytosol. Superoxide Dismutase (EC 1.15.1.1), encoded by ECOK1357_RS04530 or ECOK1357_RS21425 or ECOK1357_RS21380.
- Hydrogen peroxide + Reduced thioredoxin → 2 Water + Oxidized thioredoxin in the cytosol. hydrogen peroxide reductase (thioredoxin) (EC 1.11.1.7), encoded by ECOK1357_RS05190.
- 2 Hydrogen peroxide → 2 Water + O2 in the cytosol. Hydrogen-Peroxide:Hydrogen-Peroxide Oxidoreductase Ec:1.11.1.6, encoded by ECOK1357_RS22025 or ECOK1357_RS04350.

Subsystem: ROS detoxification